One subsystem of Plasmodium berghei ANKA_GCF_900002375.2.seed (wupeng1998/PEAR), a genome-scale metabolic model of Plasmodium berghei ANKA: 9 reactions and 7 genes.
The model file names no subsystems; reactions are grouped by the subsystem or pathway that their identifiers have in BiGG, VMH, KEGG or MetaCyc, so a group may be only a fragment of its pathway.

1. 2-deoxy-D-ribose-5-phosphate acetaldehyde-lyase (D-glyceraldehyde-3-phosphate-forming), EC 4.1.2.4
   deoxyribose-5-phosphate <=> Acetaldehyde + Glyceraldehyde3-phosphate  (cytosol)
   Genes: XP_034420299.1

2. Sedoheptulose-7-phosphate:D-glyceraldehyde-3-phosphate glycolaldehyde transferase, EC 2.2.1.1
   Glyceraldehyde3-phosphate + Sedoheptulose7-phosphate <=> ribose-5-phosphate + D-Xylulose5-phosphate  (cytosol)
   Genes: XP_034419691.1

3. D-ribose-5-phosphate aldose-ketose-isomerase, EC 5.3.1.6
   ribose-5-phosphate <=> D-Ribulose5-phosphate  (cytosol)
   Genes: XP_034422349.1

4. D-Ribulose-5-phosphate 3-epimerase, EC 5.1.3.1
   D-Ribulose5-phosphate <=> D-Xylulose5-phosphate  (cytosol)
   Genes: XP_034424176.1

5. ATP:D-ribose-5-phosphate diphosphotransferase, EC 2.7.6.1
   ATP + ribose-5-phosphate <=> AMP + H+ + PRPP  (cytosol)
   Genes: XP_034423559.1

6. TRANSALDOL-RXN, EC 2.2.1.2
   Glyceraldehyde3-phosphate + Sedoheptulose7-phosphate => D-Erythrose4-phosphate + 6-O-phosphonato-beta-D-fructofuranose  (cytosol)

7. 6-Phospho-D-gluconate:NADP+ 2-oxidoreductase (decarboxylating), EC 1.1.1.351, 1.1.1.44
   NADP + 6-Phospho-D-gluconate => NADPH + CO2 + D-Ribulose5-phosphate  (cytosol)
   Genes: XP_034423336.1

8. D-Glucono-1,5-lactone lactonohydrolase, EC 3.1.1.17
   H2O + Gluconolactone => H+ + GLCN  (cytosol)
   Genes: XP_034421806.1

9. D-Ribose 1,5-phosphomutase, EC 5.4.2.2, 5.4.2.7
   Ribose 1-phosphate => ribose-5-phosphate  (cytosol)

Genes: XP_034422349.1, XP_034424176.1, XP_034420299.1, XP_034423559.1, XP_034423336.1, XP_034419691.1, XP_034421806.1

Subsystem: Pentose phosphate pathway